# Microbial metabolism in diverse environments - Secondary endosymbiont of Ctenarytaina eucalypti
KEGG pathway sect01120
Organism: Secondary endosymbiont of Ctenarytaina eucalypti (Prokaryotes > Bacteria > Enterobacteria > unclassified aphid symbionts)
Derived from the reference map by orthology, which does not show that the pathway is active here.
Class: Pathway map

Pentose phosphate pathway (Pentose phosphate cycle) (module M00004, complete in this genome):
1. beta-D-Glucose 6-phosphate <=> D-Glucono-1,5-lactone 6-phosphate. beta-D-Glucose 6-phosphate + NADP+ <=> D-Glucono-1,5-lactone 6-phosphate + NADPH + H+ (R02736, EC 1.1.1.363, 1.1.1.49). Catalysed by glucose-6-phosphate 1-dehydrogenase: A359_07860. Alternatively: beta-D-Glucose 6-phosphate + NAD+ <=> D-Glucono-1,5-lactone 6-phosphate + NADH + H+ (R10907, EC 1.1.1.363). Catalysed by glucose-6-phosphate 1-dehydrogenase: A359_07860.
2. D-Glucono-1,5-lactone 6-phosphate <=> 6-Phospho-D-gluconate. D-Glucono-1,5-lactone 6-phosphate + H2O <=> 6-Phospho-D-gluconate (R02035, EC 3.1.1.31). Catalysed by 6-phosphogluconolactonase: A359_01740.
3. 6-Phospho-D-gluconate <=> D-Ribulose 5-phosphate. 6-Phospho-D-gluconate + NADP+ <=> D-Ribulose 5-phosphate + CO2 + NADPH + H+ (R01528, EC 1.1.1.44). Catalysed by 6-phosphogluconate dehydrogenase: A359_02330. Alternatively: 6-Phospho-D-gluconate + NAD+ <=> D-Ribulose 5-phosphate + CO2 + NADH + H+ (R10221, EC 1.1.1.343). Catalysed by 6-phosphogluconate dehydrogenase: A359_02330.
4. D-Ribulose 5-phosphate <=> D-Xylulose 5-phosphate (R01529, EC 5.1.3.1). Catalysed by ribulose-phosphate 3-epimerase: A359_07700.
5. From the product of step 3: D-Ribulose 5-phosphate <=> D-Ribose 5-phosphate. D-Ribose 5-phosphate <=> D-Ribulose 5-phosphate (R01056, EC 5.3.1.6). Catalysed by ribose 5-phosphate isomerase A: A359_04290.
6. D-Ribose 5-phosphate + D-Xylulose 5-phosphate <=> Sedoheptulose 7-phosphate + D-Glyceraldehyde 3-phosphate. Sedoheptulose 7-phosphate + D-Glyceraldehyde 3-phosphate <=> D-Ribose 5-phosphate + D-Xylulose 5-phosphate (R01641, EC 2.2.1.1). Catalysed by transketolase: A359_03860.
7. Sedoheptulose 7-phosphate + D-Glyceraldehyde 3-phosphate <=> D-Erythrose 4-phosphate + D-Fructose 6-phosphate (R08575, EC 2.2.1.2). Catalysed by transaldolase: A359_03870.
8. D-Erythrose 4-phosphate + D-Xylulose 5-phosphate <=> D-Fructose 6-phosphate + D-Glyceraldehyde 3-phosphate. D-Fructose 6-phosphate + D-Glyceraldehyde 3-phosphate <=> D-Erythrose 4-phosphate + D-Xylulose 5-phosphate (R01067, EC 2.2.1.1). Catalysed by transketolase: A359_03860.
9. D-Fructose 6-phosphate <=> alpha-D-Glucose 6-phosphate. alpha-D-Glucose 6-phosphate <=> D-Fructose 6-phosphate (R13199, EC 5.3.1.9). Catalysed by glucose-6-phosphate isomerase: A359_05610.
10. alpha-D-Glucose 6-phosphate <=> beta-D-Glucose 6-phosphate (R02739, EC 5.3.1.9). Catalysed by glucose-6-phosphate isomerase: A359_05610.

Assimilatory sulfate reduction, sulfate => H2S (module M00176, complete in this genome):
1. Sulfate <=> Adenylyl sulfate. ATP + Sulfate <=> Diphosphate + Adenylyl sulfate (R00529, EC 2.7.7.4). Catalysed by sulfate adenylyltransferase subunit 1: A359_01460; sulfate adenylyltransferase subunit 2: A359_01470.
2. Adenylyl sulfate <=> 3'-Phosphoadenylyl sulfate. ATP + Adenylyl sulfate <=> ADP + 3'-Phosphoadenylyl sulfate (R00509, EC 2.7.1.25). Catalysed by adenylylsulfate kinase: A359_01450.
3. 3'-Phosphoadenylyl sulfate <=> Sulfite. Thioredoxin + 3'-Phosphoadenylyl sulfate <=> Thioredoxin disulfide + Sulfite + Adenosine 3',5'-bisphosphate (R02021, EC 1.8.4.8). Catalysed by phosphoadenosine phosphosulfate reductase: A359_01490.
4. Sulfite <=> Hydrogen sulfide. Hydrogen sulfide + 3 NADP+ + 3 H2O <=> Sulfite + 3 NADPH + 3 H+ (R00858, EC 1.8.1.2). Catalysed by sulfite reductase (NADPH) flavoprotein alpha-component: A359_01510; sulfite reductase (NADPH) hemoprotein beta-component: A359_01500.

Phosphate acetyltransferase-acetate kinase pathway, acetyl-CoA => acetate (module M00579, complete in this genome):
1. Acetyl-CoA <=> Acetyl phosphate. Acetyl-CoA + Orthophosphate <=> CoA + Acetyl phosphate (R00230, EC 2.3.1.8). Catalysed by phosphate acetyltransferase: A359_00750.
2. Acetyl phosphate <=> Acetate. ATP + Acetate <=> ADP + Acetyl phosphate (R00315, EC 2.7.2.1). Catalysed by acetate kinase: A359_00760.

Reductive pentose phosphate cycle (Calvin cycle) (module M00165, partly present):
1. CO2 + D-Ribulose 1,5-bisphosphate <=> 3-Phospho-D-glycerate. Reaction R00024. No gene is listed for this step.
2. 3-Phospho-D-glycerate <=> 3-Phospho-D-glyceroyl phosphate. ATP + 3-Phospho-D-glycerate <=> ADP + 3-Phospho-D-glyceroyl phosphate (R01512, EC 2.7.2.3). Catalysed by phosphoglycerate kinase: A359_06580.
3. 3-Phospho-D-glyceroyl phosphate <=> D-Glyceraldehyde 3-phosphate. D-Glyceraldehyde 3-phosphate + Orthophosphate + NAD+ <=> 3-Phospho-D-glyceroyl phosphate + NADH + H+ (R01061, EC 1.2.1.12). Catalysed by glyceraldehyde 3-phosphate dehydrogenase (phosphorylating): A359_04540.
4. D-Glyceraldehyde 3-phosphate <=> Glycerone phosphate (R01015, EC 5.3.1.1). Catalysed by triosephosphate isomerase (TIM): A359_07110.
5. D-Glyceraldehyde 3-phosphate + Glycerone phosphate <=> D-Fructose 1,6-bisphosphate. D-Fructose 1,6-bisphosphate <=> Glycerone phosphate + D-Glyceraldehyde 3-phosphate (R01068, EC 4.1.2.13). Catalysed by fructose-bisphosphate aldolase, class II: A359_06570.
6. D-Fructose 1,6-bisphosphate <=> D-Fructose 6-phosphate. Reaction R00762. No gene is listed for this step.
7. D-Fructose 6-phosphate + D-Glyceraldehyde 3-phosphate <=> D-Erythrose 4-phosphate + D-Xylulose 5-phosphate. Reaction R01067 (A359_03860), as in step 8 of module M00004.
8. D-Erythrose 4-phosphate + Glycerone phosphate <=> Sedoheptulose 1,7-bisphosphate. Sedoheptulose 1,7-bisphosphate <=> Glycerone phosphate + D-Erythrose 4-phosphate (R01829, EC 4.1.2.13). Catalysed by fructose-bisphosphate aldolase, class II: A359_06570.
9. From the product of step 7: D-Erythrose 4-phosphate + D-Fructose 6-phosphate <=> Sedoheptulose 7-phosphate + D-Glyceraldehyde 3-phosphate. Reaction R08575 (A359_03870), as in step 7 of module M00004.
10. From the product of step 8: Sedoheptulose 1,7-bisphosphate <=> Sedoheptulose 7-phosphate. Reaction R01845. No gene is listed for this step.
11. Sedoheptulose 7-phosphate + D-Glyceraldehyde 3-phosphate <=> D-Ribose 5-phosphate + D-Xylulose 5-phosphate. Reaction R01641 (A359_03860), as in step 6 of module M00004.
12. D-Ribose 5-phosphate <=> D-Ribulose 5-phosphate. Reaction R01056 (A359_04290), as in step 5 of module M00004.
13. From the product of step 11: D-Xylulose 5-phosphate <=> D-Ribulose 5-phosphate. Reaction R01529 (A359_07700), as in step 4 of module M00004.
14. D-Ribulose 5-phosphate <=> D-Ribulose 1,5-bisphosphate. Reaction R01523. No gene is listed for this step.

Further reactions:
* Acetyl-CoA <=> Malonyl-CoA. ATP + Acetyl-CoA + HCO3- <=> ADP + Orthophosphate + Malonyl-CoA (R00742, EC 6.4.1.2). Catalysed by acetyl-CoA carboxylase, biotin carboxylase subunit: A359_00550; acetyl-CoA carboxylase carboxyl transferase subunit alpha: A359_09530; acetyl-CoA carboxylase carboxyl transferase subunit beta: A359_06130; acetyl-CoA carboxylase biotin carboxyl carrier protein: A359_00540.
* Glycine <=> L-Serine. 5,10-Methylenetetrahydrofolate + Glycine + H2O <=> Tetrahydrofolate + L-Serine (R00945, EC 2.1.2.1). Catalysed by glycine hydroxymethyltransferase: A359_05390.
* 2-Phospho-D-glycerate <=> Phosphoenolpyruvate. 2-Phospho-D-glycerate <=> Phosphoenolpyruvate + H2O (R00658, EC 4.2.1.11). Catalysed by enolase 1/2/3: A359_01540.
* 10-Formyltetrahydrofolate <=> 5,10-Methenyltetrahydrofolate. 5,10-Methenyltetrahydrofolate + H2O <=> 10-Formyltetrahydrofolate + H+ (R01655, EC 3.5.4.9). Catalysed by methylenetetrahydrofolate dehydrogenase (NADP+) / methenyltetrahydrofolate cyclohydrolase: A359_06250.
* 5,10-Methenyltetrahydrofolate <=> 5,10-Methylenetetrahydrofolate. 5,10-Methylenetetrahydrofolate + NADP+ <=> 5,10-Methenyltetrahydrofolate + NADPH (R01220, EC 1.5.1.5). Catalysed by methylenetetrahydrofolate dehydrogenase (NADP+) / methenyltetrahydrofolate cyclohydrolase: A359_06250.
* L-Aspartate <=> 4-Phospho-L-aspartate. ATP + L-Aspartate <=> ADP + 4-Phospho-L-aspartate (R00480, EC 2.7.2.4). Catalysed by aspartate kinase: A359_05700.
* 4-Phospho-L-aspartate <=> L-Aspartate 4-semialdehyde. L-Aspartate 4-semialdehyde + Orthophosphate + NADP+ <=> 4-Phospho-L-aspartate + NADPH + H+ (R02291, EC 1.2.1.11). Catalysed by aspartate-semialdehyde dehydrogenase: A359_04410.
* D-Fructose 6-phosphate <=> D-Fructose 1,6-bisphosphate. ATP + D-Fructose 6-phosphate <=> ADP + D-Fructose 1,6-bisphosphate (R00756, EC 2.7.1.11). Catalysed by 6-phosphofructokinase 1: A359_09560.
* Pyruvate <=> Phosphoenolpyruvate. ATP + Pyruvate <=> ADP + Phosphoenolpyruvate (R00200, EC 2.7.1.40). Catalysed by pyruvate kinase: A359_07850.
* Pyruvate <=> Acetyl-CoA. Pyruvate + CoA + NAD+ <=> Acetyl-CoA + CO2 + NADH + H+ (R00209, EC 1.2.1.104). Catalysed by pyruvate dehydrogenase E1 component: A359_05640; dihydrolipoyl dehydrogenase: A359_05660; pyruvate dehydrogenase E2 component (dihydrolipoyllysine-residue acetyltransferase): A359_05650.
* 2-Oxoglutarate <=> Succinyl-CoA. 2-Oxoglutarate + CoA + NAD+ <=> Succinyl-CoA + CO2 + NADH + H+ (R08549, EC 1.2.1.105). Catalysed by 2-oxoglutarate dehydrogenase E1 component: A359_00670; dihydrolipoyl dehydrogenase: A359_05660; 2-oxoglutarate dehydrogenase E2 component (dihydrolipoamide succinyltransferase): A359_00680.
* L-Glutamate <=> L-Glutamyl-tRNA(Glu). tRNA(Glu) + L-Glutamate + ATP <=> L-Glutamyl-tRNA(Glu) + Diphosphate + AMP (R05578, EC 6.1.1.17). Catalysed by glutamyl-tRNA synthetase: A359_08020.
* 5-Aminolevulinate <=> Porphobilinogen. 2 5-Aminolevulinate <=> Porphobilinogen + 2 H2O (R00036, EC 4.2.1.24). Catalysed by porphobilinogen synthase: A359_03390.
* Porphobilinogen <=> Hydroxymethylbilane. 4 Porphobilinogen + H2O <=> Hydroxymethylbilane + 4 Ammonia (R00084, EC 2.5.1.61). Catalysed by hydroxymethylbilane synthase: A359_04180.
* Hydroxymethylbilane <=> Uroporphyrinogen III. Hydroxymethylbilane <=> Uroporphyrinogen III + H2O (R03165, EC 4.2.1.75). Catalysed by uroporphyrinogen-III synthase: A359_04170.
* Uroporphyrinogen III <=> Precorrin 2. 2 S-Adenosyl-L-methionine + Uroporphyrinogen III <=> 2 S-Adenosyl-L-homocysteine + Precorrin 2 (R03194, EC 2.1.1.107). Catalysed by uroporphyrin-III C-methyltransferase / precorrin-2 dehydrogenase / sirohydrochlorin ferrochelatase: A359_01480.
* Precorrin 2 <=> Sirohydrochlorin. Precorrin 2 + NAD+ <=> Sirohydrochlorin + NADH + H+ (R03947, EC 1.3.1.76). Catalysed by uroporphyrin-III C-methyltransferase / precorrin-2 dehydrogenase / sirohydrochlorin ferrochelatase: A359_01480.
* D-Ribose 5-phosphate <=> 5-Phospho-alpha-D-ribose 1-diphosphate. ATP + D-Ribose 5-phosphate <=> AMP + 5-Phospho-alpha-D-ribose 1-diphosphate (R01049, EC 2.7.6.1). Catalysed by ribose-phosphate pyrophosphokinase: A359_04600.
* L-Serine <=> O-Acetyl-L-serine. L-Serine + Acetyl-CoA <=> O-Acetyl-L-serine + CoA (R00586, EC 2.3.1.30). Catalysed by serine O-acetyltransferase: A359_02210.
* Hydrogen sulfide + O-Acetyl-L-serine <=> Acetate + L-Cysteine. O-Acetyl-L-serine + Hydrogen sulfide <=> L-Cysteine + Acetate (R00897, EC 2.5.1.47). Catalysed by cysteine synthase: A359_07100.
* L-Serine <=> 5,10-Methylenetetrahydromethanopterin. L-Serine + 5,6,7,8-Tetrahydromethanopterin <=> 5,10-Methylenetetrahydromethanopterin + Glycine + H2O (R09099, EC 2.1.2.1). Catalysed by glycine hydroxymethyltransferase: A359_05390.
* 2-Phospho-D-glycerate <=> 3-Phospho-D-glycerate (R01518, EC 5.4.2.11). Catalysed by 2,3-bisphosphoglycerate-dependent phosphoglycerate mutase: A359_02480.
* alpha-D-Glucose 6-phosphate <=> beta-D-Fructose 6-phosphate (R02740, EC 5.3.1.9). Catalysed by glucose-6-phosphate isomerase: A359_05610.
* 4-Hydroxybenzoate <=> Phenol. 4-Hydroxybenzoate <=> Phenol + CO2 (R01238, EC 4.1.1.61). Catalysed by flavin prenyltransferase: A359_06170.
* L-Aspartate 4-semialdehyde <=> (2S,4S)-4-Hydroxy-2,3,4,5-tetrahydrodipicolinate. L-Aspartate 4-semialdehyde + Pyruvate <=> (2S,4S)-4-Hydroxy-2,3,4,5-tetrahydrodipicolinate + H2O (R10147, EC 4.3.3.7). Catalysed by 4-hydroxy-tetrahydrodipicolinate synthase: A359_06540.
* 3'-Phosphoadenylyl sulfate <=> Adenylyl sulfate. 3'-Phosphoadenylyl sulfate + H2O <=> Adenylyl sulfate + Orthophosphate (R00508, EC 3.1.3.7). Catalysed by 3'(2'), 5'-bisphosphate nucleotidase: A359_08450.
* D-Glucose 1-phosphate <=> UDP-glucose. UTP + D-Glucose 1-phosphate <=> Diphosphate + UDP-glucose (R00289, EC 2.7.7.9). Catalysed by UTP--glucose-1-phosphate uridylyltransferase: A359_01770.
* UDP-glucose <=> UDP-glucuronate. UDP-glucose + H2O + 2 NAD+ <=> UDP-glucuronate + 2 NADH + 2 H+ (R00286, EC 1.1.1.22). Catalysed by UDPglucose 6-dehydrogenase: A359_01780.
* D-Fructose 1-phosphate <=> Glycerone phosphate. D-Fructose 1-phosphate <=> Glycerone phosphate + D-Glyceraldehyde (R02568, EC 4.1.2.13). Catalysed by fructose-bisphosphate aldolase, class II: A359_06570.
* beta-D-Glucose <=> beta-D-Glucose 6-phosphate. ATP + beta-D-Glucose <=> ADP + beta-D-Glucose 6-phosphate (R01600, EC 2.7.1.2). Catalysed by glucokinase: A359_09060.
* alpha-D-Glucose <=> alpha-D-Glucose 6-phosphate. ATP + alpha-D-Glucose <=> ADP + alpha-D-Glucose 6-phosphate (R01786, EC 2.7.1.2). Catalysed by glucokinase: A359_09060.
* D-Glucose 1-phosphate <=> alpha-D-Glucose 6-phosphate (R00959, EC 5.4.2.2). Catalysed by phosphoglucomutase: A359_03060.
* Pyridoxamine <=> Pyridoxal. Pyridoxamine + H2O + Oxygen <=> Pyridoxal + Ammonia + Hydrogen peroxide (R01710, EC 1.4.3.5). Catalysed by pyridoxamine 5'-phosphate oxidase: A359_02040.
* Pyridoxine <=> Pyridoxal. Pyridoxine + Oxygen <=> Pyridoxal + Hydrogen peroxide (R01711, EC 1.4.3.5). Catalysed by pyridoxamine 5'-phosphate oxidase: A359_02040.
* LL-2,6-Diaminoheptanedioate <=> meso-2,6-Diaminoheptanedioate (R02735, EC 5.1.1.7). Catalysed by diaminopimelate epimerase: A359_01410.
* O-Phospho-L-serine <=> 3-Phosphonooxypyruvate. O-Phospho-L-serine + 2-Oxoglutarate <=> 3-Phosphonooxypyruvate + L-Glutamate (R04173, EC 2.6.1.52). Catalysed by phosphoserine aminotransferase: A359_01380.
* 2,3,4,5-Tetrahydrodipicolinate <=> (2S,4S)-4-Hydroxy-2,3,4,5-tetrahydrodipicolinate. 2,3,4,5-Tetrahydrodipicolinate + NAD+ + H2O <=> (2S,4S)-4-Hydroxy-2,3,4,5-tetrahydrodipicolinate + NADH + H+ (R04198, EC 1.17.1.8). Catalysed by 4-hydroxy-tetrahydrodipicolinate reductase: A359_05570.
* 2,3,4,5-Tetrahydrodipicolinate <=> (2S,4S)-4-Hydroxy-2,3,4,5-tetrahydrodipicolinate. 2,3,4,5-Tetrahydrodipicolinate + NADP+ + H2O <=> (2S,4S)-4-Hydroxy-2,3,4,5-tetrahydrodipicolinate + NADPH + H+ (R04199, EC 1.17.1.8). Catalysed by 4-hydroxy-tetrahydrodipicolinate reductase: A359_05570.
* 2,3,4,5-Tetrahydrodipicolinate <=> N-Succinyl-2-L-amino-6-oxoheptanedioate. Succinyl-CoA + 2,3,4,5-Tetrahydrodipicolinate + H2O <=> CoA + N-Succinyl-2-L-amino-6-oxoheptanedioate (R04365, EC 2.3.1.117). Catalysed by 2,3,4,5-tetrahydropyridine-2,6-dicarboxylate N-succinyltransferase: A359_00910.

Modules complete in this genome:
* Pentose phosphate pathway (Pentose phosphate cycle) (M00004)
* Pentose phosphate pathway, oxidative phase, glucose-6P => ribulose-5P (M00006)
* Pentose phosphate pathway, non-oxidative phase, fructose-6P => ribose-5P (M00007)
* Assimilatory sulfate reduction, sulfate => H2S (M00176)
* Phosphate acetyltransferase-acetate kinase pathway, acetyl-CoA => acetate (M00579)
